SGB_006 (petemeng/metagenomics-best-practices): methyl tert-butyl ether degradation
Organism: an organism or community that the file does not name
40 reactions and 6 genes.

- CoA + 3-Oxoadipyl-CoA => Acetyl-CoA + Succinyl-CoA in the cytosol. Succinyl-CoA:acetyl-CoA C-acyltransferase (EC 2.3.1.16, 2.3.1.9), encoded by SGB_006__k141_11531_14 or SGB_006__k141_28421_6 or SGB_006__k141_57097_2.
- 2 Acetyl-CoA <=> CoA + Acetoacetyl-CoA in the cytosol. Acetyl-CoA:acetyl-CoA C-acetyltransferase (EC 2.3.1.16, 2.3.1.9), encoded by SGB_006__k141_11531_14 or SGB_006__k141_28421_6 or SGB_006__k141_57097_2.
- NAD + (S)-3-Hydroxybutyryl-CoA <=> H+ + NADH + Acetoacetyl-CoA in the cytosol. (S)-3-Hydroxybutanoyl-CoA:NAD+ oxidoreductase (EC 1.1.1.35), encoded by SGB_006__k141_11531_13 or SGB_006__k141_6409_2.
- Acetyl-CoA + Propionyl-CoA <=> CoA + 2-Methylacetoacetyl-CoA in the cytosol. acetyl-CoA:propanoyl-CoA 2-C-acetyltransferase (EC 2.3.1.16, 2.3.1.9), encoded by SGB_006__k141_11531_14 or SGB_006__k141_28421_6 or SGB_006__k141_57097_2.
- Acetyl-CoA + Butyryl-CoA <=> CoA + 3-Oxohexanoyl-CoA in the cytosol. butanoyl-CoA:acetyl-CoA C-butanoyltransferase (EC 2.3.1.16, 2.3.1.9), encoded by SGB_006__k141_11531_14 or SGB_006__k141_28421_6 or SGB_006__k141_57097_2.
- NAD + (S)-Hydroxyhexanoyl-CoA <=> H+ + NADH + 3-Oxohexanoyl-CoA in the cytosol. (S)-Hydroxyhexanoyl-CoA:NAD+ oxidoreductase (EC 1.1.1.35), encoded by SGB_006__k141_11531_13 or SGB_006__k141_6409_2.
- Acetyl-CoA + Octanoyl-CoA <=> CoA + 3-Oxodecanoyl-CoA in the cytosol. Octanoyl-CoA:acetyl-CoA C-acyltransferase (EC 2.3.1.16, 2.3.1.9), encoded by SGB_006__k141_11531_14 or SGB_006__k141_28421_6 or SGB_006__k141_57097_2.
- NAD + (S)-Hydroxydecanoyl-CoA <=> H+ + NADH + 3-Oxodecanoyl-CoA in the cytosol. (S)-Hydroxydecanoyl-CoA:NAD+ oxidoreductase (EC 1.1.1.35), encoded by SGB_006__k141_11531_13 or SGB_006__k141_6409_2.
- Acetyl-CoA + Myristoyl-CoA <=> CoA + 3-Oxopalmitoyl-CoA in the cytosol. myristoyl-CoA:acetylCoA C-myristoyltransferase (EC 2.3.1.16, 2.3.1.9), encoded by SGB_006__k141_11531_14 or SGB_006__k141_28421_6 or SGB_006__k141_57097_2.
- NAD + (S)-3-Hydroxyhexadecanoyl-CoA <=> H+ + NADH + 3-Oxopalmitoyl-CoA in the cytosol. (S)-3-Hydroxyhexadecanoyl-CoA:NAD+ oxidoreductase (EC 1.1.1.35), encoded by SGB_006__k141_11531_13 or SGB_006__k141_6409_2.
- Acetyl-CoA + Decanoyl-CoA <=> CoA + 3-Oxododecanoyl-CoA in the cytosol. Decanoyl-CoA:acetyl-CoA C-acyltransferase (EC 2.3.1.16, 2.3.1.9), encoded by SGB_006__k141_11531_14 or SGB_006__k141_28421_6 or SGB_006__k141_57097_2.
- NAD + (S)-3-Hydroxydodecanoyl-CoA <=> H+ + NADH + 3-Oxododecanoyl-CoA in the cytosol. (S)-3-Hydroxydodecanoyl-CoA:NAD+ oxidoreductase (EC 1.1.1.35), encoded by SGB_006__k141_11531_13 or SGB_006__k141_6409_2.
- Acetyl-CoA + Hexanoyl-CoA <=> CoA + 3-Oxooctanoyl-CoA in the cytosol. Hexanoyl-CoA:acetyl-CoA C-acyltransferase (EC 2.3.1.16, 2.3.1.9), encoded by SGB_006__k141_11531_14 or SGB_006__k141_28421_6 or SGB_006__k141_57097_2.
- NAD + (S)-Hydroxyoctanoyl-CoA <=> H+ + NADH + 3-Oxooctanoyl-CoA in the cytosol. (S)-Hydroxyoctanoyl-CoA:NAD+ oxidoreductase (EC 1.1.1.35), encoded by SGB_006__k141_11531_13 or SGB_006__k141_6409_2.
- CoA + Benzoyl acetyl-CoA <=> H+ + Acetyl-CoA + Benzoyl-CoA in the cytosol. rxn03796 (EC 2.3.1.16, 2.3.1.9), encoded by SGB_006__k141_11531_14 or SGB_006__k141_28421_6 or SGB_006__k141_57097_2.
- Acetyl-CoA + Acyl-CoA <=> CoA + 3-Oxoacyl-CoA in the cytosol. Acyl-CoA:acetyl-CoA C-acyltransferase (EC 2.3.1.16, 2.3.1.9), encoded by SGB_006__k141_11531_14 or SGB_006__k141_28421_6 or SGB_006__k141_57097_2.
- NAD + (S)-3-Hydroxyacyl-CoA <=> H+ + NADH + 3-Oxoacyl-CoA in the cytosol. (3S)-3-Hydroxyacyl-CoA:NAD+ oxidoreductase (EC 1.1.1.35), encoded by SGB_006__k141_11531_13 or SGB_006__k141_6409_2.
- Acetyl-CoA + Lauroyl-CoA <=> CoA + 3-Oxotetradecanoyl-CoA in the cytosol. Lauroyl-CoA:acetyl-CoA C-acyltransferase (EC 2.3.1.16, 2.3.1.9), encoded by SGB_006__k141_11531_14 or SGB_006__k141_28421_6 or SGB_006__k141_57097_2.
- H+ + NADH + 3-Oxotetradecanoyl-CoA => NAD + (S)-3-Hydroxytetradecanoyl-CoA in the cytosol. (S)-3-Hydroxytetradecanoyl-CoA:NAD+ oxidoreductase (EC 1.1.1.35), encoded by SGB_006__k141_11531_13 or SGB_006__k141_6409_2.
- Acetyl-CoA + OPC6-CoA <=> CoA + 3-Oxo-OPC8-CoA in the cytosol. rxn07681 (EC 2.3.1.16, 2.3.1.9), encoded by SGB_006__k141_11531_14 or SGB_006__k141_28421_6 or SGB_006__k141_57097_2.
- NAD + 3-Hydroxy-OPC8-CoA <=> H+ + NADH + 3-Oxo-OPC8-CoA in the cytosol. rxn07680 (EC 1.1.1.35), encoded by SGB_006__k141_11531_13 or SGB_006__k141_6409_2.
- Acetyl-CoA + OPC4-CoA <=> CoA + 3-Oxo-OPC6-CoA in the cytosol. rxn07685 (EC 2.3.1.16, 2.3.1.9), encoded by SGB_006__k141_11531_14 or SGB_006__k141_28421_6 or SGB_006__k141_57097_2.
- NAD + 3-Hydroxy-OPC6-CoA <=> H+ + NADH + 3-Oxo-OPC6-CoA in the cytosol. rxn07684 (EC 1.1.1.35), encoded by SGB_006__k141_11531_13 or SGB_006__k141_6409_2.
- Acetyl-CoA + (+)-7-Isojasmonic acid CoA <=> CoA + 3-Oxo-OPC4-CoA in the cytosol. rxn07689 (EC 2.3.1.16, 2.3.1.9), encoded by SGB_006__k141_11531_14 or SGB_006__k141_28421_6 or SGB_006__k141_57097_2.
- NAD + 3-Hydroxy-OPC4-CoA <=> H+ + NADH + 3-Oxo-OPC4-CoA in the cytosol. rxn07688 (EC 1.1.1.35), encoded by SGB_006__k141_11531_13 or SGB_006__k141_6409_2.
- Acetyl-CoA + (4Z,7Z,10Z,13Z,16Z,19Z)-Docosahexaenoyl-CoA <=> CoA + (6Z,9Z,12Z,15Z,18Z,21Z)-3-Oxotetracosahexa-6,9,12,15,18,21-enoyl-CoA in the cytosol. rxn07727 (EC 2.3.1.16, 2.3.1.9), encoded by SGB_006__k141_11531_14 or SGB_006__k141_28421_6 or SGB_006__k141_57097_2.
- Acetyl-CoA + (4Z,7Z,10Z,13Z,16Z)-Docosapentaenoyl-CoA <=> CoA + (6Z,9Z,12Z,15Z,18Z)-3-Oxotetracosapenta-6,9,12,15,18-enoyl-CoA in the cytosol. rxn07743 (EC 2.3.1.16, 2.3.1.9), encoded by SGB_006__k141_11531_14 or SGB_006__k141_28421_6 or SGB_006__k141_57097_2.
- CoA + 7-Methyl-3-oxo-6-octenoyl-CoA <=> Acetyl-CoA + 5-Methylhex-4-enoyl-CoA in the cytosol. 7-methyl-3-oxo-6-octenoyl-CoA:acetyl-CoA C-acyltransferase (EC 2.3.1.16, 2.3.1.9), encoded by SGB_006__k141_11531_14 or SGB_006__k141_28421_6 or SGB_006__k141_57097_2.
- CoA + 5-Methyl-3-oxo-4-hexenoyl-CoA <=> H+ + Acetyl-CoA + Dimethylacryloyl-CoA in the cytosol. 3-methylcrotonyl-CoA:acetyl-CoA C-acyltransferase (EC 2.3.1.16, 2.3.1.9), encoded by SGB_006__k141_11531_14 or SGB_006__k141_28421_6 or SGB_006__k141_57097_2.
- NAD + 3alpha,7alpha,24-Trihydroxy-5beta-cholestanoyl-CoA <=> H+ + NADH + 3alpha,7alpha-Dihydroxy-5beta-24-oxocholestanoyl-CoA in the cytosol. 3alpha,7alpha,24-trihydroxy-5beta-cholestanoyl-CoA:NAD+ oxidoreductase (EC 1.1.1.35), encoded by SGB_006__k141_11531_13 or SGB_006__k141_6409_2.
- CoA + 3alpha,7alpha-Dihydroxy-5beta-24-oxocholestanoyl-CoA => Propionyl-CoA + Chenodeoxyglycocholoyl-CoA in the cytosol. acetyl-CoA C-acyltransferase, putative / 3-ketoacyl-CoA thiolase, putative (EC 2.3.1.16, 2.3.1.9), encoded by SGB_006__k141_11531_14 or SGB_006__k141_28421_6 or SGB_006__k141_57097_2.
- NAD + 3alpha,7alpha,12alpha,24-Tetrahydroxy-5beta-cholestanoyl-CoA <=> H+ + NADH + 3alpha,7alpha,12alpha-Trihydroxy-5beta-24-oxocholestanoyl-CoA in the cytosol. 3alpha,7alpha,12alpha,24-tetrahydroxy-5beta-cholestanoyl-CoA:NAD+ oxidoreductase (EC 1.1.1.35), encoded by SGB_006__k141_11531_13 or SGB_006__k141_6409_2.
- NAD + (24R,25R)-3alpha,7alpha,12alpha,24-Tetrahydroxy-5beta-cholestan-26- oyl-CoA <=> H+ + NADH + 3alpha,7alpha,12alpha-Trihydroxy-5beta-24-oxocholestanoyl-CoA in the cytosol. 3alpha,7alpha,12alpha,24-tetrahydroxy-5beta-cholestanoyl-CoA:NAD+ oxidoreductase (EC 1.1.1.35), encoded by SGB_006__k141_11531_13 or SGB_006__k141_6409_2.
- NAD + (Hydroxymethylphenyl)succinyl-CoA <=> H+ + NADH + Benzoylsuccinyl-CoA in the cytosol. (3S)-3-Hydroxyacyl-CoA:NAD+ oxidoreductase (EC 1.1.1.35), encoded by SGB_006__k141_11531_13 or SGB_006__k141_6409_2.
- H+ + NADH + 3-Oxoadipyl-CoA => NAD + (3S)-3-Hydroxyadipyl-CoA in the cytosol. (S)-3-hydroxyacyl-CoA:NAD+ oxidoreductase (EC 1.1.1.35), encoded by SGB_006__k141_11531_13 or SGB_006__k141_6409_2.
- NAD + 3-Hydroxy-5-methylhex-4-enoyl-CoA <=> H+ + NADH + 5-Methyl-3-oxo-4-hexenoyl-CoA in the cytosol. 3-hydroxy-5-methylhex-4-enoyl-CoA:NAD+ oxidoreductase (EC 1.1.1.35), encoded by SGB_006__k141_11531_13 or SGB_006__k141_6409_2.
- NAD + (S)-3-Hydroxyoctadecanoyl-CoA => H+ + NADH + 3-Oxostearoyl-CoA in the cytosol. 3-hydroxyacyl-CoA dehydrogenase (3-oxooctadecanoyl-CoA) (EC 1.1.1.35), encoded by SGB_006__k141_11531_13 or SGB_006__k141_6409_2.
- CoA + 3-Oxostearoyl-CoA => H+ + Acetyl-CoA + Palmitoyl-CoA in the cytosol. 3-ketoacyl-CoA thiolase (EC 2.3.1.16, 2.3.1.9), encoded by SGB_006__k141_11531_14 or SGB_006__k141_28421_6 or SGB_006__k141_57097_2.
- H2O + 2-amino-2-deoxyisochorismic acid => H+ + Pyruvate + trans-2,3-dihydro-3-hydroxyanthranilic acid in the cytosol. phenazine-1-carboxylic acid synthesis, step 2 (EC 1.1.1.399), encoded by SGB_006__k141_9745_2.
- NAD + (2R)-3-hydroxy-2-methylpropanoate <=> H+ + NADH + (2S)-2-methyl-3-oxopropanoate in the cytosol. 3-Hydroxy-2-methylpropanoate:NAD+ oxidoreductase (EC 1.1.1.35), encoded by SGB_006__k141_11531_13 or SGB_006__k141_6409_2.

Genes: SGB_006__k141_11531_14, SGB_006__k141_28421_6, SGB_006__k141_57097_2, SGB_006__k141_11531_13, SGB_006__k141_6409_2, SGB_006__k141_9745_2